# Cardiolipin Biosynthesis CL(i-12:0/i-12:0/18:2(9Z,11Z)/a-25:0)[rac] (SMP0375957)

Organism: Homo sapiens
Category: Metabolite Pathway / Metabolic

## Summary
Cardiolipin (CL) is an important component of the inner mitochondrial membrane where it constitutes about 20% of the total lipid composition. It is essential for the optimal function of numerous enzymes that are involved in mitochondrial energy metabolism (Wikipedia). Cardiolipin biosynthesis occurs mainly in the mitochondria, but there also exists an alternative synthesis route for CDP-diacylglycerol that takes place in the endoplasmic reticulum. This second route may supplement this pathway. All membrane-localized enzymes are coloured dark green in the image. First, dihydroxyacetone phosphate (or glycerone phosphate) from glycolysis is used by the cytosolic enzyme glycerol-3-phosphate dehydrogenase [NAD(+)] to synthesize sn-glycerol 3-phosphate. Second, the mitochondrial outer membrane enzyme glycerol-3-phosphate acyltransferase esterifies an acyl-group to the sn-1 position of sn-glycerol 3-phosphate to form 1-acyl-sn-glycerol 3-phosphate (lysophosphatidic acid or LPA). Third, the enzyme 1-acyl-sn-glycerol-3-phosphate acyltransferase converts LPA into phosphatidic acid (PA or 1,2-diacyl-sn-glycerol 3-phosphate) by esterifying an acyl-group to the sn-2 position of the glycerol backbone. PA is then transferred to the inner mitochondrial membrane to continue cardiolipin synthesis. Fourth, magnesium-dependent phosphatidate cytidylyltransferase catalyzes the conversion of PA into CDP-diacylglycerol. Fifth, CDP-diacylglycerol--glycerol-3-phosphate 3-phosphatidyltransferase synthesizes phosphatidylglycerophosphate (PGP). Sixth, phosphatidylglycerophosphatase and protein-tyrosine phosphatase dephosphorylates PGP to form phosphatidylglycerol (PG). Last, cardiolipin synthase catalyzes the synthesis of cardiolipin by transferring a phosphatidyl group from a second CDP-diacylglycerol to PG. It requires a divalent metal cation cofactor.

## Proteins
Glycerol-3-phosphate dehydrogenase [NAD(+)], cytoplasmic (GPD1, P21695); 1-Acyl-sn-glycerol-3-phosphate acyltransferase epsilon (AGPAT5, Q9NUQ2); Phosphatidate cytidylyltransferase 2 (CDS2, O95674); CDP-diacylglycerol--glycerol-3-phosphate 3-phosphatidyltransferase, mitochondrial (PGS1, Q32NB8); Phosphatidylglycerophosphatase and protein-tyrosine phosphatase 1 (PTPMT1, Q8WUK0); Cardiolipin synthase (CRLS1, Q9UJA2); Glycerol-3-phosphate acyltransferase

## Genes in the diagram
GPAM

## Metabolites
CDP-DG(18:2(9Z,11Z)/a-25:0); CDP-DG(i-12:0/i-12:0); Coenzyme A; Cytidine monophosphate; Cytidine triphosphate; Dihydroxyacetone phosphate; Glycerol 3-phosphate; Hydrogen Ion; Isododecanoyl-CoA; LysoPA(i-12:0/0:0); NAD; NADH; PA(i-12:0/i-12:0); PG(16:0/16:0); PGP(i-12:0/i-12:0); Phosphate; Pyrophosphate; Water

## Reactions among these elements
1. Dihydroxyacetone phosphate + NADH => Glycerol 3-phosphate + NAD; enzyme: Glycerol-3-phosphate dehydrogenase [NAD(+)], cytoplasmic (GPD1)
2. Isododecanoyl-CoA + Glycerol 3-phosphate => Coenzyme A + LysoPA(i-12:0/0:0); enzyme: Glycerol-3-phosphate acyltransferase (GPAM)
3. LysoPA(i-12:0/0:0) + Isododecanoyl-CoA => PA(i-12:0/i-12:0) + Coenzyme A; enzyme: 1-Acyl-sn-glycerol-3-phosphate acyltransferase epsilon (AGPAT5)
4. Cytidine triphosphate + PA(i-12:0/i-12:0) => Pyrophosphate + CDP-DG(i-12:0/i-12:0); enzyme: Phosphatidate cytidylyltransferase 2 (CDS2)
5. CDP-DG(i-12:0/i-12:0) + Glycerol 3-phosphate => PGP(i-12:0/i-12:0) + Cytidine monophosphate; enzyme: CDP-diacylglycerol--glycerol-3-phosphate 3-phosphatidyltransferase, mitochondrial (PGS1)

## References
PMID 16678169, PMID 21173190, PMID 22409430, PMID 18238778, PMID 16460752, PMID 24549054, PMID 7772607, PMID 14702039, PMID 17974005